One subsystem of Path2Models BMID000000142084, a genome-scale metabolic model of Burkholderia sp. KJ006: 3 reactions and 1 gene.
The model assigns no subsystems; reactions are grouped by the KEGG pathway of their KEGG reaction, so a group may be only a fragment of its pathway. Arrows are two-way because the pipeline did not curate directions.

1. D-Arginine:2-oxoglutarate aminotransferase, EC 2.6.1.21
   D-argininium(1+) + a 2-oxocarboxylate <=> 5-guanidino-2-oxopentanoate + a D-amino acid  (intracellular)
   Genes: MYA_2650

2. D-Ornithine:2-oxoglutarate aminotransferase, EC 2.6.1.21
   D-ornithinium(1+) + a 2-oxocarboxylate <=> 5-amino-2-oxopentanoic acid zwitterion + a D-amino acid  (intracellular)
   Genes: MYA_2650

3. D-Ornithine:oxygen oxidoreductase (deaminating), EC 1.4.3.3
   NH4(+) + 5-amino-2-oxopentanoic acid zwitterion + hydrogen peroxide <=> D-ornithinium(1+) + H2O + dioxygen  (intracellular)
   Genes: MYA_2650

Subsystem: D-Arginine and D-ornithine metabolism